Pathway: Biosynthesis of cofactors - Sander lucioperca (pikeperch)
KEGG pathway sluc01240
Organism: Sander lucioperca (pikeperch) (Eukaryotes > Animals > Fishes > other Teleostei)
Genes are placed on KEGG's reference pathway by orthology. The organism may not use every step.
Class: Pathway map

## Heme biosynthesis, animals and fungi, glycine => heme (module M00868, complete in this genome)
1. Glycine => 5-Aminolevulinate. Succinyl-CoA + Glycine <=> 5-Aminolevulinate + CoA + CO2 (R00830, EC 2.3.1.37). Catalysed by 5-aminolevulinate synthase: alas2 (116040731), alas1 (116051347), 116062215.
2. 5-Aminolevulinate => Porphobilinogen. 2 5-Aminolevulinate <=> Porphobilinogen + 2 H2O (R00036, EC 4.2.1.24). Catalysed by porphobilinogen synthase: alad (116034789).
3. Porphobilinogen => Hydroxymethylbilane. 4 Porphobilinogen + H2O <=> Hydroxymethylbilane + 4 Ammonia (R00084, EC 2.5.1.61). Catalysed by hydroxymethylbilane synthase: 116038859.
4. Hydroxymethylbilane => Uroporphyrinogen III. Hydroxymethylbilane <=> Uroporphyrinogen III + H2O (R03165, EC 4.2.1.75). Catalysed by uroporphyrinogen-III synthase: uros (116061392).
5. Uroporphyrinogen III => Coproporphyrinogen III. Uroporphyrinogen III <=> Coproporphyrinogen III + 4 CO2 (R03197, EC 4.1.1.37). Catalysed by uroporphyrinogen decarboxylase: urod (116042026).
6. Coproporphyrinogen III => Protoporphyrinogen IX. Coproporphyrinogen III + Oxygen <=> Protoporphyrinogen IX + 2 CO2 + 2 H2O (R03220, EC 1.3.3.3). Catalysed by coproporphyrinogen III oxidase: cpox (116055439).
7. Protoporphyrinogen IX => Protoporphyrin. Protoporphyrinogen IX + 3 Oxygen <=> Protoporphyrin + 3 Hydrogen peroxide (R03222, EC 1.3.3.4). Catalysed by protoporphyrinogen/coproporphyrinogen III oxidase: ppox (116066644).
8. Protoporphyrin => Heme. Protoporphyrin + Fe2+ <=> Heme + 2 H+ (R00310, EC 4.98.1.1). Catalysed by protoporphyrin/coproporphyrin ferrochelatase: fech (116034768).

## NAD biosynthesis, tryptophan => quinolinate => NAD (module M00912, complete in this genome)
1. L-Tryptophan => L-Formylkynurenine. L-Tryptophan + Oxygen <=> L-Formylkynurenine (R00678, EC 1.13.11.11, 1.13.11.52). Catalysed by tryptophan 2,3-dioxygenase: 116052894, 116052895; indoleamine 2,3-dioxygenase: ido1 (116053927), 116055474.
2. L-Formylkynurenine => L-Kynurenine. L-Formylkynurenine + H2O <=> Formate + L-Kynurenine (R01959, EC 3.5.1.9). Catalysed by arylformamidase: afmid (116042602).
3. L-Kynurenine => 3-Hydroxy-L-kynurenine. L-Kynurenine + Oxygen + NADPH + H+ <=> 3-Hydroxy-L-kynurenine + NADP+ + H2O (R01960, EC 1.14.13.9). Catalysed by kynurenine 3-monooxygenase: 116047863.
4. 3-Hydroxy-L-kynurenine => 3-Hydroxyanthranilate. 3-Hydroxy-L-kynurenine + H2O <=> 3-Hydroxyanthranilate + L-Alanine (R02668, EC 3.7.1.3). Catalysed by kynureninase: kynu (116048621).
5. 3-Hydroxyanthranilate => 2-Amino-3-carboxymuconate semialdehyde. 3-Hydroxyanthranilate + Oxygen <=> 2-Amino-3-carboxymuconate semialdehyde (R02665, EC 1.13.11.6). Catalysed by 3-hydroxyanthranilate 3,4-dioxygenase: haao (116039367).
6. 2-Amino-3-carboxymuconate semialdehyde => Quinolinate. Quinolinate + H2O <=> 2-Amino-3-carboxymuconate semialdehyde (R04293). Non-enzymatic.
7. Quinolinate => Nicotinate D-ribonucleotide. Nicotinate D-ribonucleotide + Diphosphate + CO2 <=> Quinolinate + 5-Phospho-alpha-D-ribose 1-diphosphate (R03348, EC 2.4.2.19). Catalysed by nicotinate-nucleotide pyrophosphorylase (carboxylating): 116039656.
8. Nicotinate D-ribonucleotide => Deamino-NAD+. ATP + Nicotinate D-ribonucleotide <=> Diphosphate + Deamino-NAD+ (R03005, EC 2.7.7.1, 2.7.7.18). Catalysed by nicotinamide mononucleotide adenylyltransferase: 116037237, nmnat1 (116040781), nmnat2 (116052714).
9. Deamino-NAD+ => NAD+. ATP + Deamino-NAD+ + L-Glutamine + H2O <=> AMP + Diphosphate + NAD+ + L-Glutamate (R00257, EC 6.3.5.1). Catalysed by NAD+ synthase (glutamine-hydrolysing): nadsyn1 (116045204).

## Ubiquinone biosynthesis, eukaryotes, 4-hydroxybenzoate + polyprenyl-PP => ubiquinone (module M00128, complete in this genome)
1. 4-Hydroxybenzoate + all-trans-Polyprenyl diphosphate => 4-Hydroxy-3-polyprenylbenzoate. all-trans-Polyprenyl diphosphate + 4-Hydroxybenzoate <=> 4-Hydroxy-3-polyprenylbenzoate + Diphosphate (R05000, EC 2.5.1.39). Catalysed by 4-hydroxybenzoate polyprenyltransferase: coq2 (116053987).
2. 4-Hydroxy-3-polyprenylbenzoate => 3,4-Dihydroxy-5-polyprenylbenzoate. 4-Hydroxy-3-polyprenylbenzoate + 2 Reduced [2Fe-2S] ferredoxin + Oxygen + 2 H+ <=> 3,4-Dihydroxy-5-polyprenylbenzoate + 2 Oxidized [2Fe-2S] ferredoxin + H2O (R08770, EC 1.14.15.45). Catalysed by 4-hydroxy-3-polyprenylbenzoate 5-hydroxylase / 2-methoxy-6-polyprenylphenol 4-hydroxylase: coq6 (116035569).
3. 3,4-Dihydroxy-5-polyprenylbenzoate => 3-Methoxy-4-hydroxy-5-polyprenylbenzoate. 3,4-Dihydroxy-5-polyprenylbenzoate + S-Adenosyl-L-methionine <=> 3-Methoxy-4-hydroxy-5-polyprenylbenzoate + S-Adenosyl-L-homocysteine (R08771, EC 2.1.1.114). Catalysed by polyprenyldihydroxybenzoate methyltransferase / 3-demethylubiquinol 3-O-methyltransferase: coq3 (116066548).
4. 3-Methoxy-4-hydroxy-5-polyprenylbenzoate => 2-Polyprenyl-6-methoxyphenol. 3-Methoxy-4-hydroxy-5-polyprenylbenzoate <=> 2-Polyprenyl-6-methoxyphenol + CO2 (R08772, EC 4.1.1.130). Catalysed by 4-hydroxy-3-methoxy-5-polyprenylbenzoate decarboxylase: coq4 (116034970).
5. 2-Polyprenyl-6-methoxyphenol => 2-Methoxy-6-all-trans-polyprenyl-1,4-benzoquinol. 2-Polyprenyl-6-methoxyphenol + 2 Reduced [2Fe-2S] ferredoxin + Oxygen + 2 H+ <=> 2-Methoxy-6-all-trans-polyprenyl-1,4-benzoquinol + 2 Oxidized [2Fe-2S] ferredoxin + H2O (R13426, EC 1.14.15.46). Catalysed by 4-hydroxy-3-polyprenylbenzoate 5-hydroxylase / 2-methoxy-6-polyprenylphenol 4-hydroxylase: coq6.
6. 2-Methoxy-6-all-trans-polyprenyl-1,4-benzoquinol => 5-Methoxy-2-methyl-3-(all-trans-polyprenyl)benzene-1,4-diol. S-Adenosyl-L-methionine + 2-Methoxy-6-all-trans-polyprenyl-1,4-benzoquinol <=> S-Adenosyl-L-homocysteine + 5-Methoxy-2-methyl-3-(all-trans-polyprenyl)benzene-1,4-diol (R09737, EC 2.1.1.201). Catalysed by 2-methoxy-6-polyprenyl-1,4-benzoquinol methylase: coq5 (116054039).
7. 5-Methoxy-2-methyl-3-(all-trans-polyprenyl)benzene-1,4-diol => 2-Polyprenyl-3-methyl-6-methoxy-1,4-benzoquinone. Reaction R13456. No gene is listed for this step.
8. 2-Polyprenyl-3-methyl-6-methoxy-1,4-benzoquinone => 2-Polyprenyl-3-methyl-5-hydroxy-6-methoxy-1,4-benzoquinone. 2-Polyprenyl-3-methyl-6-methoxy-1,4-benzoquinone + NADH + Oxygen <=> 2-Polyprenyl-3-methyl-5-hydroxy-6-methoxy-1,4-benzoquinone + NAD+ + H2O (R13408, EC 1.14.13.253). Catalysed by 3-demethoxyubiquinone 3-hydroxylase (NADH): coq7 (116057238).
9. 2-Polyprenyl-3-methyl-5-hydroxy-6-methoxy-1,4-benzoquinone => Ubiquinone. 2-Polyprenyl-3-methyl-5-hydroxy-6-methoxy-1,4-benzoquinone + S-Adenosyl-L-methionine <=> Ubiquinone + S-Adenosyl-L-homocysteine (R08781, EC 2.1.1.64). Catalysed by polyprenyldihydroxybenzoate methyltransferase / 3-demethylubiquinol 3-O-methyltransferase: coq3.

## Adenine ribonucleotide biosynthesis, IMP => ADP,ATP (module M00049, complete in this genome)
1. IMP => N6-(1,2-Dicarboxyethyl)-AMP. GTP + IMP + L-Aspartate <=> GDP + Orthophosphate + N6-(1,2-Dicarboxyethyl)-AMP (R01135, EC 6.3.4.4). Catalysed by adenylosuccinate synthase: adss1 (116035675), adss2 (116056485), adss2l (116058236).
2. N6-(1,2-Dicarboxyethyl)-AMP => AMP. N6-(1,2-Dicarboxyethyl)-AMP <=> Fumarate + AMP (R01083, EC 4.3.2.2). Catalysed by adenylosuccinate lyase: adsl (116065259).
3. AMP => ADP. ATP + AMP <=> 2 ADP (R00127, EC 2.7.4.3). Catalysed by adenylate kinase: ak7b (116036809), ak4 (116039132), ak5 (116046145), ak2 (116047096), ak8 (116051638), ak1 (116054856), 116066481; adenylate kinase: ak6 (116050434); adenylate/nucleoside-diphosphate kinase: ak9 (116066388). Alternatively: Nucleoside triphosphate + AMP <=> NDP + ADP (R00333, EC 2.7.4.10). Catalysed by nucleoside-triphosphate--adenylate kinase: ak3 (116034983).
4. ADP => ATP. ATP + NDP <=> ADP + Nucleoside triphosphate (R00331, EC 2.7.4.6). Catalysed by nucleoside-diphosphate kinase: nme7 (116058902), 116067483; adenylate/nucleoside-diphosphate kinase: ak9.

## Pyrimidine ribonucleotide biosynthesis, UMP => UDP/UTP,CDP/CTP (module M00052, complete in this genome)
1. UMP <=> UDP. ATP + UMP <=> ADP + UDP (R00158, EC 2.7.4.14). Catalysed by UMP-CMP kinase: cmpk1 (116046173); UMP-CMP kinase 2, mitochondrial: cmpk2 (116035916).
2. UDP <=> UTP. ATP + UDP <=> ADP + UTP (R00156, EC 2.7.4.6). Catalysed by nucleoside-diphosphate kinase: nme7, 116067483; adenylate/nucleoside-diphosphate kinase: ak9.
3. UTP => CTP. ATP + UTP + Ammonia <=> ADP + Orthophosphate + CTP (R00571, EC 6.3.4.2). Catalysed by CTP synthase: ctps1a (116035529), 116042804. Alternatively: ATP + UTP + L-Glutamine + H2O <=> ADP + Orthophosphate + CTP + L-Glutamate (R00573, EC 6.3.4.2). Catalysed by CTP synthase: ctps1a, 116042804.
4. CTP <=> CDP. ATP + CDP <=> ADP + CTP (R00570, EC 2.7.4.6). Catalysed by nucleoside-diphosphate kinase: nme7, 116067483; adenylate/nucleoside-diphosphate kinase: ak9.

## C1-unit interconversion, eukaryotes (module M00141, complete in this genome)
1. Tetrahydrofolate => 5,10-Methylenetetrahydrofolate. 5,10-Methylenetetrahydrofolate + Glycine + H2O <=> Tetrahydrofolate + L-Serine (R00945, EC 2.1.2.1). Catalysed by glycine hydroxymethyltransferase: 116040773, shmt2 (116051378), shmt1 (116065269).
2. 5,10-Methylenetetrahydrofolate <=> 5,10-Methenyltetrahydrofolate. 5,10-Methylenetetrahydrofolate + NADP+ <=> 5,10-Methenyltetrahydrofolate + NADPH (R01220, EC 1.5.1.5). Catalysed by methylenetetrahydrofolate dehydrogenase (NADP+) / methenyltetrahydrofolate cyclohydrolase / formyltetrahydrofolate synthetase: mthfd1b (116035453). Alternatively: 5,10-Methylenetetrahydrofolate + NAD+ <=> 5,10-Methenyltetrahydrofolate + NADH (R01218, EC 1.5.1.15). Catalysed by methylenetetrahydrofolate dehydrogenase(NAD+) / 5,10-methenyltetrahydrofolate cyclohydrolase: mthfd2l (116054269), mthfd2 (116056830).
3. 5,10-Methenyltetrahydrofolate <=> 10-Formyltetrahydrofolate. 5,10-Methenyltetrahydrofolate + H2O <=> 10-Formyltetrahydrofolate + H+ (R01655, EC 3.5.4.9). Catalysed by methylenetetrahydrofolate dehydrogenase (NADP+) / methenyltetrahydrofolate cyclohydrolase / formyltetrahydrofolate synthetase: mthfd1b; methylenetetrahydrofolate dehydrogenase(NAD+) / 5,10-methenyltetrahydrofolate cyclohydrolase: mthfd2l, mthfd2.
4. 10-Formyltetrahydrofolate => Tetrahydrofolate. Tetrahydrofolate + Formate + ATP <=> ADP + Orthophosphate + 10-Formyltetrahydrofolate (R00943, EC 6.3.4.3). Catalysed by methylenetetrahydrofolate dehydrogenase (NADP+) / methenyltetrahydrofolate cyclohydrolase / formyltetrahydrofolate synthetase: mthfd1b; monofunctional C1-tetrahydrofolate synthase, mitochondrial: mthfd1l (116066211).

## Coenzyme A biosynthesis, pantothenate => CoA (module M00120, complete in this genome)
1. Pantothenate => D-4'-Phosphopantothenate. ATP + Pantothenate <=> ADP + D-4'-Phosphopantothenate (R03018, EC 2.7.1.33). Catalysed by type II pantothenate kinase: pank2 (116057505), pank1a (116061616).
2. D-4'-Phosphopantothenate => (R)-4'-Phosphopantothenoyl-L-cysteine. ATP + D-4'-Phosphopantothenate + L-Cysteine <=> AMP + Diphosphate + (R)-4'-Phosphopantothenoyl-L-cysteine (R04230, EC 6.3.2.51). Catalysed by phosphopantothenate---cysteine ligase (ATP): ppcs (116051408).
3. (R)-4'-Phosphopantothenoyl-L-cysteine => Pantetheine 4'-phosphate. (R)-4'-Phosphopantothenoyl-L-cysteine <=> Pantetheine 4'-phosphate + CO2 (R03269, EC 4.1.1.36). Catalysed by phosphopantothenoylcysteine decarboxylase: ppcdc (116038736).
4. Pantetheine 4'-phosphate => Dephospho-CoA. ATP + Pantetheine 4'-phosphate <=> Diphosphate + Dephospho-CoA (R03035, EC 2.7.7.3). Catalysed by phosphopantetheine adenylyltransferase / dephospho-CoA kinase: coasy (116061233).
5. Dephospho-CoA => CoA. ATP + Dephospho-CoA <=> ADP + CoA (R00130, EC 2.7.1.24). Catalysed by dephospho-CoA kinase: dcakd (116061237); phosphopantetheine adenylyltransferase / dephospho-CoA kinase: coasy.

## Molybdenum cofactor biosynthesis, GTP => molybdenum cofactor (module M00880, complete in this genome)
1. GTP => (8S)-3',8-Cyclo-7,8-dihydroguanosine 5'-triphosphate. GTP + S-Adenosyl-L-methionine + Reduced acceptor <=> (8S)-3',8-Cyclo-7,8-dihydroguanosine 5'-triphosphate + 5'-Deoxyadenosine + L-Methionine + Acceptor (R09394, EC 4.1.99.22). Catalysed by GTP 3',8-cyclase / cyclic pyranopterin monophosphate synthase: mocs1 (116065738).
2. (8S)-3',8-Cyclo-7,8-dihydroguanosine 5'-triphosphate => Precursor Z. (8S)-3',8-Cyclo-7,8-dihydroguanosine 5'-triphosphate + H2O <=> Precursor Z + Diphosphate (R11372, EC 4.6.1.17). Catalysed by GTP 3',8-cyclase / cyclic pyranopterin monophosphate synthase: mocs1.
3. Precursor Z => Molybdopterin. Precursor Z + 2 Thiocarboxy-[sulfur-carrier protein] <=> Molybdopterin + 2 Sulfur-carrier protein (R09395, EC 2.8.1.12). Catalysed by molybdopterin synthase catalytic subunit: 116057134.
4. Molybdopterin => Adenylated molybdopterin. ATP + Molybdopterin <=> Diphosphate + Adenylated molybdopterin (R09726, EC 2.7.7.75). Catalysed by gephyrin: gphna (116065708), gphnb (116066421).
5. Adenylated molybdopterin => Molybdoenzyme molybdenum cofactor. Adenylated molybdopterin + Molybdate <=> Molybdoenzyme molybdenum cofactor + AMP + H2O (R09735, EC 2.10.1.1). Catalysed by gephyrin: gphna, gphnb.

## Lipoic acid biosynthesis, animals and bacteria, octanoyl-ACP => dihydrolipoyl-H => dihydrolipoyl-E2 (module M00883, complete in this genome)
1. Octanoyl-[acp] => [Glycine cleavage system H]-N6-octanoyl-L-lysine. Octanoyl-[acp] + Glycine cleavage system H <=> [Glycine cleavage system H]-N6-octanoyl-L-lysine + Acyl-carrier protein (R12428, EC 2.3.1.181). Catalysed by lipoyl(octanoyl) transferase 2: lipt2 (116057913).
2. [Glycine cleavage system H]-N6-octanoyl-L-lysine => Dihydrolipoylprotein. [Glycine cleavage system H]-N6-octanoyl-L-lysine + [Fe-S] cluster scaffold protein carrying a [4Fe-4S]2+ cluster + 2 S-Adenosyl-L-methionine + 2 Reduced [2Fe-2S] ferredoxin + 8 H+ <=> Dihydrolipoylprotein + [Fe-S] cluster scaffold protein + 2 Hydrogen sulfide + 4 Fe2+ + 2 L-Methionine + 2 5'-Deoxyadenosine + 2 Oxidized [2Fe-2S] ferredoxin (R12424, EC 2.8.1.8). Catalysed by lipoyl synthase: lias (116040409).
3. Dihydrolipoylprotein => Enzyme N6-(dihydrolipoyl)lysine. Dihydrolipoylprotein + Lipoyl-carrier protein E2 <=> Glycine cleavage system H + Enzyme N6-(dihydrolipoyl)lysine (R12432, EC 2.3.1.204). Catalysed by lipoyltransferase 1: lipt1 (116055642).

## Glutathione biosynthesis, glutamate => glutathione (module M00118, complete in this genome)
1. L-Glutamate => gamma-L-Glutamyl-L-cysteine. ATP + L-Glutamate + L-Cysteine <=> ADP + Orthophosphate + gamma-L-Glutamyl-L-cysteine (R00894, EC 6.3.2.2). Catalysed by glutamate---cysteine ligase catalytic subunit: gclc (116052817); glutamate---cysteine ligase regulatory subunit: gclm (116055255).
2. gamma-L-Glutamyl-L-cysteine => Glutathione. ATP + gamma-L-Glutamyl-L-cysteine + Glycine <=> ADP + Orthophosphate + Glutathione (R00497, EC 6.3.2.3). Catalysed by glutathione synthase: gss (116040953).

## Ascorbate biosynthesis, animals, glucose-1P => ascorbate (module M00129, partly present)
1. D-Glucose 1-phosphate => UDP-glucose. UTP + D-Glucose 1-phosphate <=> Diphosphate + UDP-glucose (R00289, EC 2.7.7.9). Catalysed by UTP--glucose-1-phosphate uridylyltransferase: 116052162, ugp2b (116061759).
2. UDP-glucose => UDP-glucuronate. UDP-glucose + H2O + 2 NAD+ <=> UDP-glucuronate + 2 NADH + 2 H+ (R00286, EC 1.1.1.22). Catalysed by UDPglucose 6-dehydrogenase: ugdh (116040408).
3. UDP-glucuronate => beta-D-Glucuronoside. UDP-glucuronate + ROH <=> UDP + beta-D-Glucuronoside (R01383, EC 2.4.1.17). Catalysed by glucuronosyltransferase: ugt5d1 (116037090), 116037595, 116037598, 116037707, 116038372, 116042332, 116042333, 116053836, 116053838, 116053839, 116053840, 116054326, 116054338, 116054386, 116055077, 116055080, 116061360.
4. beta-D-Glucuronoside => D-Glucuronate. H2O + beta-D-Glucuronoside <=> D-Glucuronate + Alcohol (R01478, EC 3.2.1.31). Catalysed by beta-glucuronidase: 116058101.
5. D-Glucuronate => L-Gulonate. L-Gulonate + NADP+ <=> D-Glucuronate + NADPH + H+ (R01481, EC 1.1.1.2). Catalysed by alcohol dehydrogenase (NADP+): akr1a1a (116056713), akr1a1b (116063419).
6. L-Gulonate => L-Gulono-1,4-lactone. L-Gulono-1,4-lactone + H2O <=> L-Gulonate (R02933, EC 3.1.1.17). Catalysed by gluconolactonase: rgn (116055610).
7. L-Gulono-1,4-lactone => Ascorbate. Reaction R03184 then R00647 or R10053. No gene is listed for this step.

## De novo pyrimidine biosynthesis, glutamine (+ PRPP) => UMP (module M00051, partly present)
1. L-Glutamine => Carbamoyl phosphate. 2 ATP + L-Glutamine + HCO3- + H2O <=> 2 ADP + Orthophosphate + L-Glutamate + Carbamoyl phosphate (R00575, EC 6.3.5.5). Catalysed by carbamoyl-phosphate synthase / aspartate carbamoyltransferase / dihydroorotase: cad (116060328).
2. Carbamoyl phosphate => N-Carbamoyl-L-aspartate. Carbamoyl phosphate + L-Aspartate <=> Orthophosphate + N-Carbamoyl-L-aspartate (R01397, EC 2.1.3.2). Catalysed by carbamoyl-phosphate synthase / aspartate carbamoyltransferase / dihydroorotase: cad.
3. N-Carbamoyl-L-aspartate => (S)-Dihydroorotate. (S)-Dihydroorotate + H2O <=> N-Carbamoyl-L-aspartate (R01993, EC 3.5.2.3). Catalysed by carbamoyl-phosphate synthase / aspartate carbamoyltransferase / dihydroorotase: cad.
4. (S)-Dihydroorotate => Orotate. (S)-Dihydroorotate + Quinone <=> Orotate + Hydroquinone (R01868, EC 1.3.5.2). Catalysed by dihydroorotate dehydrogenase: dhodh (116034004).
5. Orotate + 5-Phospho-alpha-D-ribose 1-diphosphate => Orotidine 5'-phosphate. Orotidine 5'-phosphate + Diphosphate <=> Orotate + 5-Phospho-alpha-D-ribose 1-diphosphate (R01870, EC 2.4.2.10). Catalysed by uridine monophosphate synthetase: umps (116037783).
6. Orotidine 5'-phosphate => UMP. Orotidine 5'-phosphate <=> UMP + CO2 (R00965, EC 4.1.1.23). Catalysed by uridine monophosphate synthetase: umps.

## Heme biosynthesis, bacteria, glutamyl-tRNA => coproporphyrin III => heme (module M00926, partly present)
1. L-Glutamyl-tRNA(Glu) => (S)-4-Amino-5-oxopentanoate. Reaction R04109. No gene is listed for this step.
2. (S)-4-Amino-5-oxopentanoate => 5-Aminolevulinate. Reaction R02272. No gene is listed for this step.
3. 5-Aminolevulinate => Porphobilinogen. Reaction R00036 (alad), as in step 2 of module M00868.
4. Porphobilinogen => Hydroxymethylbilane. Reaction R00084 (116038859), as in step 3 of module M00868.
5. Hydroxymethylbilane => Uroporphyrinogen III. Reaction R03165 (uros), as in step 4 of module M00868.
6. Uroporphyrinogen III => Coproporphyrinogen III. Reaction R03197 (urod), as in step 5 of module M00868.
7. Coproporphyrinogen III => Coproporphyrin III. Coproporphyrinogen III + 3 Oxygen <=> Coproporphyrin III + 3 Hydrogen peroxide (R04178, EC 1.3.3.15). Catalysed by protoporphyrinogen/coproporphyrinogen III oxidase: ppox.
8. Coproporphyrin III => Fe-coproporphyrin III. Fe-coproporphyrin III + 2 H+ <=> Coproporphyrin III + Fe2+ (R11329, EC 4.99.1.9). Catalysed by protoporphyrin/coproporphyrin ferrochelatase: fech.
9. Fe-coproporphyrin III => Heme. Reaction R11522. No gene is listed for this step.

## NAD biosynthesis, aspartate => quinolinate => NAD (module M00115, partly present)
1. L-Aspartate => Iminoaspartate. L-Aspartate + NAD+ <=> Iminoaspartate + NADH + H+ (R07410, EC 1.4.1.21). Catalysed by aspartate dehydrogenase: aspdh (116065198). Alternatively: L-Aspartate + NADP+ <=> Iminoaspartate + NADPH + H+ (R07407, EC 1.4.1.21). Catalysed by aspartate dehydrogenase: aspdh.
2. Iminoaspartate => Quinolinate. Reaction R04292. No gene is listed for this step.
3. Quinolinate => Nicotinate D-ribonucleotide. Reaction R03348 (116039656), as in step 7 of module M00912.
4. Nicotinate D-ribonucleotide => Deamino-NAD+. Reaction R03005 (116037237, nmnat1, nmnat2), as in step 8 of module M00912.
5. Deamino-NAD+ => NAD+. Reaction R00257 (nadsyn1), as in step 9 of module M00912.

## Lipoic acid biosynthesis, plants and bacteria, octanoyl-ACP => dihydrolipoyl-E2/H (module M00881, partly present)
1. Octanoyl-[acp] => [Lipoyl-carrier protein E2]-N6-octanoyl-L-lysine. Octanoyl-[acp] + Lipoyl-carrier protein E2 <=> [Lipoyl-carrier protein E2]-N6-octanoyl-L-lysine + Acyl-carrier protein (R12427, EC 2.3.1.181). Catalysed by lipoyltransferase 1: lipt1.
2. [Lipoyl-carrier protein E2]-N6-octanoyl-L-lysine => Enzyme N6-(dihydrolipoyl)lysine. [Lipoyl-carrier protein E2]-N6-octanoyl-L-lysine + [Fe-S] cluster scaffold protein carrying a [4Fe-4S]2+ cluster + 2 S-Adenosyl-L-methionine + 2 Reduced [2Fe-2S] ferredoxin + 8 H+ <=> Enzyme N6-(dihydrolipoyl)lysine + [Fe-S] cluster scaffold protein + 2 Hydrogen sulfide + 4 Fe2+ + 2 L-Methionine + 2 5'-Deoxyadenosine + 2 Oxidized [2Fe-2S] ferredoxin (R12423, EC 2.8.1.8). Catalysed by lipoyl synthase: lias.
3. From the substrate of step 1: Octanoyl-[acp] => [Glycine cleavage system H]-N6-octanoyl-L-lysine. Reaction R12428 (lipt2), as in step 1 of module M00883.
4. [Glycine cleavage system H]-N6-octanoyl-L-lysine => Dihydrolipoylprotein. Reaction R12424 (lias), as in step 2 of module M00883.

## Further reactions
L-Glutamate => L-Glutamyl-tRNA(Glu). tRNA(Glu) + L-Glutamate + ATP <=> L-Glutamyl-tRNA(Glu) + Diphosphate + AMP (R05578, EC 6.1.1.17). Catalysed by glutamyl-tRNA synthetase: ears2 (116042742); bifunctional glutamyl/prolyl-tRNA synthetase: eprs1 (116057016).
Malonyl-[acp] methyl ester => 3-Ketoglutaryl-[acp] methyl ester. Malonyl-[acp] methyl ester + Malonyl-[acyl-carrier protein] <=> 3-Ketoglutaryl-[acp] methyl ester + CO2 + Acyl-carrier protein (R10115, EC 2.3.1.179). Catalysed by 3-oxoacyl-[acyl-carrier-protein] synthase II: oxsm (116035852).
Glutaryl-[acp] methyl ester => 3-Ketopimeloyl-[acp] methyl ester. Glutaryl-[acp] methyl ester + Malonyl-[acyl-carrier protein] <=> 3-Ketopimeloyl-[acp] methyl ester + CO2 + Acyl-carrier protein (R10119, EC 2.3.1.179). Catalysed by 3-oxoacyl-[acyl-carrier-protein] synthase II: oxsm.
Riboflavin => FMN. ATP + Riboflavin <=> ADP + FMN (R00549, EC 2.7.1.26). Catalysed by riboflavin kinase: rfk (116056795).
FMN => FAD. ATP + FMN <=> Diphosphate + FAD (R00161, EC 2.7.7.2). Catalysed by FAD synthetase: flad1 (116049549).
5-Methoxy-2-methyl-3-(all-trans-polyprenyl)benzene-1,4-diol => 3-Demethylubiquinol. 5-Methoxy-2-methyl-3-(all-trans-polyprenyl)benzene-1,4-diol + Reduced acceptor + Oxygen <=> 3-Demethylubiquinol + Acceptor + H2O (R12067, EC 1.14.99.60). Catalysed by 3-demethoxyubiquinol 3-hydroxylase: coq7.
Cob(II)yrinate a,c diamide => Adenosyl cobyrinate a,c diamide. 2 ATP + 2 Cob(II)yrinate a,c diamide + [Reduced NADPH---hemoprotein reductase] <=> 2 Triphosphate + 2 Adenosyl cobyrinate a,c diamide + [Oxidized NADPH---hemoprotein reductase] (R12184, EC 2.5.1.17). Catalysed by cob(I)alamin adenosyltransferase: mmab (116056556).
D-Fructose 6-phosphate => D-Mannose 6-phosphate. D-Mannose 6-phosphate <=> D-Fructose 6-phosphate (R00772, EC 5.3.1.8). Catalysed by mannose-6-phosphate isomerase: mpi (116060316).
D-Mannose 6-phosphate <=> D-Mannose 1-phosphate (R01818, EC 5.4.2.8). Catalysed by phosphomannomutase: pmm2 (116059819), pmm1 (116065399).
D-Mannose 1-phosphate => GDP-mannose. GTP + D-Mannose 1-phosphate <=> Diphosphate + GDP-mannose (R00885, EC 2.7.7.13). Catalysed by mannose-1-phosphate guanylyltransferase: gmppaa (116037760), gmppb (116051124).
Dihydropteroate => Dihydrofolate. ATP + Dihydropteroate + L-Glutamate <=> ADP + Orthophosphate + Dihydrofolate (R02237, EC 6.3.2.17). Catalysed by folylpolyglutamate synthase: fpgs (116041388).
Dihydrofolate <=> Tetrahydrofolate. Tetrahydrofolate + NAD+ <=> Dihydrofolate + NADH + H+ (R00936, EC 1.5.1.3). Catalysed by dihydrofolate reductase: zgc:153031 (116038781), dhfr (116043634).
Dihydrofolate <=> Tetrahydrofolate. Tetrahydrofolate + NADP+ <=> Dihydrofolate + NADPH + H+ (R00939, EC 1.5.1.3). Catalysed by dihydrofolate reductase: zgc:153031, dhfr.
2-Oxo-3-hydroxy-4-phosphobutanoate <=> O-Phospho-4-hydroxy-L-threonine. O-Phospho-4-hydroxy-L-threonine + 2-Oxoglutarate <=> 2-Oxo-3-hydroxy-4-phosphobutanoate + L-Glutamate (R05085, EC 2.6.1.52). Catalysed by phosphoserine aminotransferase: psat1 (116054267).
Pyridoxine phosphate => Pyridoxal phosphate. Pyridoxine phosphate + Oxygen <=> Hydrogen peroxide + Pyridoxal phosphate (R00278, EC 1.4.3.5). Catalysed by pyridoxamine 5'-phosphate oxidase: pnpo (116061298).
Thiamin monophosphate => Thiamine. Thiamin monophosphate + H2O <=> Thiamine + Orthophosphate (R02135, EC 3.1.3.1). Catalysed by alkaline phosphatase: alp3 (116038851), alpl (116051518), 116055366, 116055367.
Thiamine => Thiamin diphosphate. ATP + Thiamine <=> AMP + Thiamin diphosphate (R00619, EC 2.7.6.2). Catalysed by thiamine pyrophosphokinase: tpk1 (116037907).
L-Valine <=> 3-Methyl-2-oxobutanoic acid. L-Valine + 2-Oxoglutarate <=> 3-Methyl-2-oxobutanoic acid + L-Glutamate (R01214, EC 2.6.1.42). Catalysed by branched-chain amino acid aminotransferase: bcat1 (116054781), bcat2 (116063826).
3-Aminopropanal => beta-Alanine. 3-Aminopropanal + NAD+ + H2O <=> beta-Alanine + NADH + H+ (R00904, EC 1.2.1.3). Catalysed by aldehyde dehydrogenase (NAD+): aldh3a2b (116037051), 116040311, 116040325, aldh16a1 (116063902), 116066639.
7,8-Dihydroneopterin 3'-triphosphate => 7,8-Dihydroneopterin. 7,8-Dihydroneopterin 3'-triphosphate + 3 H2O <=> 7,8-Dihydroneopterin + 3 Orthophosphate (R04620, EC 3.1.3.1). Catalysed by alkaline phosphatase: alp3, alpl, 116055366, 116055367.
Phylloquinol => Vitamin K1 epoxide. Gla protein + Vitamin K1 epoxide + H2O <=> Gla protein precursor + Phylloquinol + CO2 + Oxygen (R05144, EC 4.1.1.90). Catalysed by vitamin K-dependent gamma-carboxylase: ggcx (116035102).
Vitamin K1 epoxide => Phylloquinone. Phylloquinone + Oxidized dithiothreitol + H2O <=> Vitamin K1 epoxide + Dithiothreitol (R03511, EC 1.17.4.4). Catalysed by vitamin-K-epoxide reductase (warfarin-sensitive): vkorc1l1 (116058102), vkorc1 (116061570).
Heme => Heme O. Heme + H2O + trans,trans-Farnesyl diphosphate <=> Heme O + Diphosphate (R07411, EC 2.5.1.141). Catalysed by heme o synthase: cox10 (116061056).
Heme O => Heme A. Heme O + H2O + 2 Acceptor <=> Heme A + 2 Reduced acceptor (R07412, EC 1.17.99.9). Catalysed by heme a synthase: cox15 (116053740).
GTP => 7,8-Dihydroneopterin 3'-triphosphate. GTP + H2O <=> 7,8-Dihydroneopterin 3'-triphosphate + Formate (R00424, EC 3.5.4.16). Catalysed by GTP cyclohydrolase IA: gch2 (116061330), gch1 (116067225).
7,8-Dihydroneopterin 3'-triphosphate => 6-Pyruvoyltetrahydropterin. 7,8-Dihydroneopterin 3'-triphosphate <=> 6-Pyruvoyltetrahydropterin + Triphosphate (R04286, EC 4.2.3.12). Catalysed by 6-pyruvoyltetrahydropterin/6-carboxytetrahydropterin synthase: pts (116059286).
6-Pyruvoyltetrahydropterin => Tetrahydrobiopterin. Tetrahydrobiopterin + 2 NADP+ <=> 6-Pyruvoyltetrahydropterin + 2 NADPH + 2 H+ (R08208, EC 1.1.1.153). Catalysed by sepiapterin reductase: spra (116041409).
Menaquinol => 2,3-Epoxymenaquinone. 2,3-Epoxymenaquinone + Gla protein + H2O <=> Menaquinol + Gla protein precursor + CO2 + Oxygen (R09991, EC 4.1.1.90). Catalysed by vitamin K-dependent gamma-carboxylase: ggcx.
2,3-Epoxymenaquinone => Menaquinone. 2,3-Epoxymenaquinone + Dithiothreitol <=> Menaquinone + Oxidized dithiothreitol + H2O (R09992, EC 1.17.4.4). Catalysed by vitamin-K-epoxide reductase (warfarin-sensitive): vkorc1l1, vkorc1.
NAD+ => NADP+. ATP + NAD+ <=> ADP + NADP+ (R00104, EC 2.7.1.23). Catalysed by NAD+ kinase: nadka (116040704), nadk2 (116041398), nadkb (116045921).
Dihydrofolate <=> Folate. Dihydrofolate + NAD+ <=> Folate + NADH + H+ (R02235, EC 1.5.1.3). Catalysed by dihydrofolate reductase: zgc:153031, dhfr.
Folate => Tetrahydrofolate. Tetrahydrofolate + 2 NAD+ <=> Folate + 2 NADH + 2 H+ (R00937, EC 1.5.1.3). Catalysed by dihydrofolate reductase: zgc:153031, dhfr.
Tetrahydrofolate <=> THF-L-glutamate. ATP + Tetrahydrofolate + L-Glutamate <=> ADP + Orthophosphate + THF-L-glutamate (R00942, EC 6.3.2.17). Catalysed by folylpolyglutamate synthase: fpgs.
Folate => Tetrahydrofolate. Tetrahydrofolate + 2 NADP+ <=> Folate + 2 NADPH + 2 H+ (R00940, EC 1.5.1.3). Catalysed by dihydrofolate reductase: zgc:153031, dhfr.
Dihydrofolate <=> Folate. Dihydrofolate + NADP+ <=> Folate + NADPH + H+ (R02236, EC 1.5.1.3). Catalysed by dihydrofolate reductase: zgc:153031, dhfr.
Enzyme N6-(dihydrolipoyl)lysine <=> Enzyme N6-(lipoyl)lysine. Enzyme N6-(dihydrolipoyl)lysine + NAD+ <=> Enzyme N6-(lipoyl)lysine + NADH + H+ (R07618, EC 1.8.1.4). Catalysed by dihydrolipoyl dehydrogenase: dldh (116036328).
beta-Carotene => Retinal. beta-Carotene + Oxygen <=> 2 Retinal (R00032, EC 1.13.11.63). Catalysed by beta-carotene 15,15'-dioxygenase: bco1 (116051093), bco1l (116055636).
Pyridoxal <=> Pyridoxal phosphate. Pyridoxal phosphate + H2O <=> Pyridoxal + Orthophosphate (R00173, EC 3.1.3.74). Catalysed by pyridoxal phosphatase: 116054093; pyridoxal phosphate phosphatase PHOSPHO2: phospho2 (116043793).
Pyridoxal <=> Pyridoxal phosphate. ATP + Pyridoxal <=> ADP + Pyridoxal phosphate (R00174, EC 2.7.1.35). Catalysed by pyridoxine kinase: 116037693, pdxkb (116061730).
L-Methionine => S-Adenosyl-L-methionine. Orthophosphate + Diphosphate + S-Adenosyl-L-methionine <=> ATP + L-Methionine + H2O (R00177, EC 2.5.1.6). Catalysed by S-adenosylmethionine synthetase: mat2b (116034891), mat2aa (116035032), mat2al (116051070), mat1a (116054242), mat2ab (116056677), 116060942.
Nicotinate => Nicotinate D-ribonucleotide. Nicotinate D-ribonucleotide + Diphosphate + ADP + Orthophosphate <=> Nicotinate + 5-Phospho-alpha-D-ribose 1-diphosphate + ATP + H2O + H+ (R01724, EC 6.3.4.21). Catalysed by nicotinate phosphoribosyltransferase: naprt (116038104).
Cob(I)alamin => Cobamide coenzyme. ATP + Cob(I)alamin <=> Triphosphate + Cobamide coenzyme (R01492, EC 2.5.1.17). Catalysed by cob(I)alamin adenosyltransferase: mmab.
Pyridoxine <=> Pyridoxine phosphate. ATP + Pyridoxine <=> ADP + Pyridoxine phosphate (R01909, EC 2.7.1.35). Catalysed by pyridoxine kinase: 116037693, pdxkb.
Pyridoxine <=> Pyridoxine phosphate. Pyridoxine + Orthophosphate <=> Pyridoxine phosphate + H2O (R01911, EC 3.1.3.74). Catalysed by pyridoxal phosphatase: 116054093; pyridoxal phosphate phosphatase PHOSPHO2: phospho2.
3-(4-Hydroxyphenyl)pyruvate => Homogentisate. 3-(4-Hydroxyphenyl)pyruvate + Oxygen <=> Homogentisate + CO2 (R02521, EC 1.13.11.27). Catalysed by 4-hydroxyphenylpyruvate dioxygenase: hpda (116058128), hpdb (116062318).
L-Cysteine => [Enzyme]-S-sulfanylcysteine. [Enzyme]-cysteine + L-Cysteine <=> [Enzyme]-S-sulfanylcysteine + L-Alanine (R07460, EC 2.8.1.7). Catalysed by cysteine desulfurase: nfs1 (116047821).
Retinol <=> Retinal. Retinol + NADP+ <=> Retinal + NADPH + H+ (R08379, EC 1.1.1.300). Catalysed by short-chain dehydrogenase/reductase 3: dhrs3b (116051562); retinol dehydrogenase 12: zgc:112332 (116037906), si:dkey-73n8.3 (116038040), rdh12l (116048580), rdh12 (116057432), si:ch211-107o10.3 (116060464), crdhl (116062588); retinol dehydrogenase 13: 116044253.
7,8-Dihydrobiopterin => Tetrahydrobiopterin. Tetrahydrobiopterin + NADP+ <=> 7,8-Dihydrobiopterin + NADPH + H+ (R11765, EC 1.5.1.3). Catalysed by dihydrofolate reductase: zgc:153031, dhfr.
THF-polyglutamate <=> THF-polyglutamate. ATP + THF-polyglutamate(n) + L-Glutamate <=> ADP + Orthophosphate + THF-polyglutamate(n+1) (R04241, EC 6.3.2.17). Catalysed by folylpolyglutamate synthase: fpgs.

## Modules complete in this genome
Ubiquinone biosynthesis, eukaryotes, 4-hydroxybenzoate + polyprenyl-PP => ubiquinone (M00128)
Adenine ribonucleotide biosynthesis, IMP => ADP,ATP (M00049)
Pyrimidine ribonucleotide biosynthesis, UMP => UDP/UTP,CDP/CTP (M00052)
C1-unit interconversion, eukaryotes (M00141)
Glutathione biosynthesis, glutamate => glutathione (M00118)
Coenzyme A biosynthesis, pantothenate => CoA (M00120)
Heme biosynthesis, animals and fungi, glycine => heme (M00868)
Tetrahydrobiopterin biosynthesis, GTP => BH4 (M00842)
Lipoic acid biosynthesis, eukaryotes, octanoyl-ACP => dihydrolipoyl-H (M00882)
Lipoic acid biosynthesis, animals and bacteria, octanoyl-ACP => dihydrolipoyl-H => dihydrolipoyl-E2 (M00883)
Molybdenum cofactor biosynthesis, GTP => molybdenum cofactor (M00880)
NAD biosynthesis, tryptophan => quinolinate => NAD (M00912)
